A KEGG organism pathway
Organism: Clavibacter michiganensis subsp. insidiosus (Prokaryotes > Bacteria > Actinomycetota > Clavibacter)
Derived from the reference map by orthology, which does not show that the pathway is active here.

Reactions
* 3-Chloro-2-methyldienelactone => 3-Chloro-2-methylmaleylacetate. 3-Chloro-2-methyldienelactone + H2O <=> 3-Chloro-2-methylmaleylacetate (R09220, EC 3.1.1.45). Catalysed by carboxymethylenebutenolidase: VO01_06735.
* 2-Chloro-5-methyl-cis-dienelactone => 2-Chloro-5-methylmaleylacetate. 2-Chloro-5-methyl-cis-dienelactone + H2O <=> 2-Chloro-5-methylmaleylacetate (R09222, EC 3.1.1.45). Catalysed by carboxymethylenebutenolidase: VO01_06735.

This pathway is Toluene degradation - Clavibacter michiganensis subsp. insidiosus.
KEGG pathway cmh00623
Class: Metabolism > Xenobiotics biodegradation and metabolism
